GeneralModel (HelikarLab/COMO): Transport, extracellular (part 6 of 19)
Organism: Homo sapiens
2693 reactions and 293 genes.

662. Resistance-Nodulation-Cell Division (RND) TCDB:2.A.60.1.14
   1-(S-Glutathionyl)-2,4-Dinitrobenzene [cytoplasm] + Sulfochenodeoxycholate [extracellular] + Bicarbonate [cytoplasm] -> 1-(S-Glutathionyl)-2,4-Dinitrobenzene [extracellular] + Sulfochenodeoxycholate [cytoplasm] + Bicarbonate [extracellular]
   Genes: SLCO1A2

663. Resistance-Nodulation-Cell Division (RND) TCDB:2.A.60.1.14
   1-(S-Glutathionyl)-2,4-Dinitrobenzene [cytoplasm] + Bilirubin [extracellular] + Bicarbonate [cytoplasm] -> 1-(S-Glutathionyl)-2,4-Dinitrobenzene [extracellular] + Bilirubin [cytoplasm] + Bicarbonate [extracellular]
   Genes: SLCO1A2

664. Resistance-Nodulation-Cell Division (RND) TCDB:2.A.60.1.14
   1-(S-Glutathionyl)-2,4-Dinitrobenzene [cytoplasm] + Bicarbonate [cytoplasm] + L-Thyroxine [extracellular] -> 1-(S-Glutathionyl)-2,4-Dinitrobenzene [extracellular] + Bicarbonate [extracellular] + L-Thyroxine [cytoplasm]
   Genes: SLCO1A2

665. Resistance-Nodulation-Cell Division (RND) TCDB:2.A.60.1.14
   1-(S-Glutathionyl)-2,4-Dinitrobenzene [cytoplasm] + Bicarbonate [cytoplasm] + 3,3,5-Triiodo-L-Thyronine [extracellular] -> 1-(S-Glutathionyl)-2,4-Dinitrobenzene [extracellular] + Bicarbonate [extracellular] + 3,3,5-Triiodo-L-Thyronine [cytoplasm]
   Genes: SLCO1A2

666. Resistance-Nodulation-Cell Division (RND) TCDB:2.A.60.1.14
   3,3',5'-Triiodothyronine [extracellular] + 1-(S-Glutathionyl)-2,4-Dinitrobenzene [cytoplasm] + Bicarbonate [cytoplasm] -> 3,3',5'-Triiodothyronine [cytoplasm] + 1-(S-Glutathionyl)-2,4-Dinitrobenzene [extracellular] + Bicarbonate [extracellular]
   Genes: SLCO1A2

667. Resistance-Nodulation-Cell Division (RND) TCDB:2.A.60.1.14
   1-(S-Glutathionyl)-2,4-Dinitrobenzene [cytoplasm] + Bicarbonate [cytoplasm] + Prostaglandin E2 [extracellular] -> 1-(S-Glutathionyl)-2,4-Dinitrobenzene [extracellular] + Bicarbonate [extracellular] + Prostaglandin E2 [cytoplasm]
   Genes: SLCO1A2

668. Prostaglandin uniport
   Prostaglandin E2 [extracellular] <-> Prostaglandin E2 [cytoplasm]
   Genes: SLC22A2 or SLC22A1
   Note: electrogenic, Na indepdendent & rev NJ

669. Prostaglandine E2 transport (ATP-dependent)
   ATP [cytoplasm] + H2O [cytoplasm] + Prostaglandin E2 [cytoplasm] -> ADP [cytoplasm] + H+ [cytoplasm] + Orthophosphate [cytoplasm] + Prostaglandin E2 [extracellular]
   Genes: ABCC4

670. Resistance-Nodulation-Cell Division (RND) TCDB:2.A.60.1.14
   Glutathionyl-Leuc4 [cytoplasm] + Bicarbonate [cytoplasm] + Prostaglandin E2 [extracellular] -> Glutathionyl-Leuc4 [extracellular] + Bicarbonate [extracellular] + Prostaglandin E2 [cytoplasm]
   Genes: SLCO1A2

671. Resistance-Nodulation-Cell Division (RND) TCDB:2.A.60.1.14
   S-Glutathionyl-Ethacrynic-Acid [cytoplasm] + Bicarbonate [cytoplasm] + Prostaglandin E2 [extracellular] -> S-Glutathionyl-Ethacrynic-Acid [extracellular] + Bicarbonate [extracellular] + Prostaglandin E2 [cytoplasm]
   Genes: SLCO1A2

672. Resistance-Nodulation-Cell Division (RND) TCDB:2.A.60.1.5
   1-(S-Glutathionyl)-2,4-Dinitrobenzene [cytoplasm] + Bicarbonate [cytoplasm] + Leukotriene C4 [extracellular] -> 1-(S-Glutathionyl)-2,4-Dinitrobenzene [extracellular] + Bicarbonate [extracellular] + Leukotriene C4 [cytoplasm]
   Genes: SLCO1B1

673. Organic anion transporter 5 Utilized transport
   Leukotriene C4 [extracellular] <-> Leukotriene C4 [cytoplasm]
   Genes: SLC22A10

674. Resistance-Nodulation-Cell Division (RND) TCDB:2.A.60.1.5
   1-(S-Glutathionyl)-2,4-Dinitrobenzene [cytoplasm] + Estrone 3-Sulfate [extracellular] + Bicarbonate [cytoplasm] -> 1-(S-Glutathionyl)-2,4-Dinitrobenzene [extracellular] + Estrone 3-Sulfate [cytoplasm] + Bicarbonate [extracellular]
   Genes: SLCO1B1

675. Resistance-Nodulation-Cell Division (RND) TCDB:2.A.60.1.5
   1-(S-Glutathionyl)-2,4-Dinitrobenzene [cytoplasm] + 3Beta-Hydroxyandrost-5-En-17-One 3-Sulfate [extracellular] + Bicarbonate [cytoplasm] -> 1-(S-Glutathionyl)-2,4-Dinitrobenzene [extracellular] + 3Beta-Hydroxyandrost-5-En-17-One 3-Sulfate [cytoplasm] + Bicarbonate [extracellular]
   Genes: SLCO1B1

676. Resistance-Nodulation-Cell Division (RND) TCDB:2.A.60.1.5
   1-(S-Glutathionyl)-2,4-Dinitrobenzene [cytoplasm] + Bis(Beta-Glucosyluronate)Bilirubin [extracellular] + Bicarbonate [cytoplasm] -> 1-(S-Glutathionyl)-2,4-Dinitrobenzene [extracellular] + Bis(Beta-Glucosyluronate)Bilirubin [cytoplasm] + Bicarbonate [extracellular]
   Genes: SLCO1B1

677. Resistance-Nodulation-Cell Division (RND) TCDB:2.A.60.1.5
   1-(S-Glutathionyl)-2,4-Dinitrobenzene [cytoplasm] + Bicarbonate [cytoplasm] + Leukotriene D4 [extracellular] -> 1-(S-Glutathionyl)-2,4-Dinitrobenzene [extracellular] + Bicarbonate [extracellular] + Leukotriene D4 [cytoplasm]
   Genes: SLCO1B1

678. Leukotriene D4 transport
   Leukotriene D4 [extracellular] <-> Leukotriene D4 [cytoplasm]

679. Resistance-Nodulation-Cell Division (RND) TCDB:2.A.60.1.5
   1-(S-Glutathionyl)-2,4-Dinitrobenzene [cytoplasm] + Bicarbonate [cytoplasm] + W-Hydroxyl Arachidonic Acid [extracellular] -> 1-(S-Glutathionyl)-2,4-Dinitrobenzene [extracellular] + Bicarbonate [extracellular] + W-Hydroxyl Arachidonic Acid [cytoplasm]
   Genes: SLCO1B1

680. Organic anion transporter 5 Utilized transport
   W-Hydroxyl Arachidonic Acid [extracellular] <-> W-Hydroxyl Arachidonic Acid [cytoplasm]
   Genes: SLC22A10

681. Transport of W-Hydroxyl Arachidonic Acid, Active Transport
   ATP [cytoplasm] + H2O [cytoplasm] + W-Hydroxyl Arachidonic Acid [cytoplasm] -> ADP [cytoplasm] + H+ [cytoplasm] + Orthophosphate [cytoplasm] + W-Hydroxyl Arachidonic Acid [extracellular]
   Note: energy required for efflux of long chain fatty acids. We surmised that E. coli already possesses the ability to secrete FFA via native drug efflux pumps or other transport machinery and sought to identify the genes responsible in this study such that they could be overexpressed to allow improved production of FFA.

682. Resistance-Nodulation-Cell Division (RND) TCDB:2.A.60.1.5
   Glutathionyl-Leuc4 [cytoplasm] + Bicarbonate [cytoplasm] + W-Hydroxyl Arachidonic Acid [extracellular] -> Glutathionyl-Leuc4 [extracellular] + Bicarbonate [extracellular] + W-Hydroxyl Arachidonic Acid [cytoplasm]
   Genes: SLCO1B1

683. Resistance-Nodulation-Cell Division (RND) TCDB:2.A.60.1.5
   S-Glutathionyl-Ethacrynic-Acid [cytoplasm] + Bicarbonate [cytoplasm] + W-Hydroxyl Arachidonic Acid [extracellular] -> S-Glutathionyl-Ethacrynic-Acid [extracellular] + Bicarbonate [extracellular] + W-Hydroxyl Arachidonic Acid [cytoplasm]
   Genes: SLCO1B1

684. Resistance-Nodulation-Cell Division (RND) TCDB:2.A.60.1.5
   9S,11,15S-Trihydroxy-Thromboxa-5Z,13E-Dien-1-Oic Acid [extracellular] + 1-(S-Glutathionyl)-2,4-Dinitrobenzene [cytoplasm] + Bicarbonate [cytoplasm] -> 9S,11,15S-Trihydroxy-Thromboxa-5Z,13E-Dien-1-Oic Acid [cytoplasm] + 1-(S-Glutathionyl)-2,4-Dinitrobenzene [extracellular] + Bicarbonate [extracellular]
   Genes: SLCO1B1

685. Resistance-Nodulation-Cell Division (RND) TCDB:2.A.60.1.5
   1-(S-Glutathionyl)-2,4-Dinitrobenzene [cytoplasm] + Bicarbonate [cytoplasm] + Leukotriene A4 [extracellular] -> 1-(S-Glutathionyl)-2,4-Dinitrobenzene [extracellular] + Bicarbonate [extracellular] + Leukotriene A4 [cytoplasm]
   Genes: SLCO1B1

686. Resistance-Nodulation-Cell Division (RND) TCDB:2.A.60.1.5
   1-(S-Glutathionyl)-2,4-Dinitrobenzene [cytoplasm] + Bicarbonate [cytoplasm] + Leukotriene B4 [extracellular] -> 1-(S-Glutathionyl)-2,4-Dinitrobenzene [extracellular] + Bicarbonate [extracellular] + Leukotriene B4 [cytoplasm]
   Genes: SLCO1B1

687. Resistance-Nodulation-Cell Division (RND) TCDB:2.A.60.1.5
   1-(S-Glutathionyl)-2,4-Dinitrobenzene [cytoplasm] + Bicarbonate [cytoplasm] + Leukotriene E4 [extracellular] -> 1-(S-Glutathionyl)-2,4-Dinitrobenzene [extracellular] + Bicarbonate [extracellular] + Leukotriene E4 [cytoplasm]
   Genes: SLCO1B1

688. Leukotriene E4 transport
   Leukotriene E4 [extracellular] <-> Leukotriene E4 [cytoplasm]
   Genes: SLC22A10

689. Resistance-Nodulation-Cell Division (RND) TCDB:2.A.60.1.5
   1-(S-Glutathionyl)-2,4-Dinitrobenzene [cytoplasm] + Bicarbonate [cytoplasm] + Leukotriene F4 [extracellular] -> 1-(S-Glutathionyl)-2,4-Dinitrobenzene [extracellular] + Bicarbonate [extracellular] + Leukotriene F4 [cytoplasm]
   Genes: SLCO1B1

690. Resistance-Nodulation-Cell Division (RND) TCDB:2.A.60.1.5
   1-(S-Glutathionyl)-2,4-Dinitrobenzene [cytoplasm] + Mono(Glucosyluronic Acid)Bilirubin [extracellular] + Bicarbonate [cytoplasm] -> 1-(S-Glutathionyl)-2,4-Dinitrobenzene [extracellular] + Mono(Glucosyluronic Acid)Bilirubin [cytoplasm] + Bicarbonate [extracellular]
   Genes: SLCO1B1

691. Resistance-Nodulation-Cell Division (RND) TCDB:2.A.60.1.5
   1-(S-Glutathionyl)-2,4-Dinitrobenzene [cytoplasm] + Prostaglandin-A1 [extracellular] + Bicarbonate [cytoplasm] -> 1-(S-Glutathionyl)-2,4-Dinitrobenzene [extracellular] + Prostaglandin-A1 [cytoplasm] + Bicarbonate [extracellular]
   Genes: SLCO1B1

692. Resistance-Nodulation-Cell Division (RND) TCDB:2.A.60.1.5
   1-(S-Glutathionyl)-2,4-Dinitrobenzene [cytoplasm] + Prostaglandin-B1 [extracellular] + Bicarbonate [cytoplasm] -> 1-(S-Glutathionyl)-2,4-Dinitrobenzene [extracellular] + Prostaglandin-B1 [cytoplasm] + Bicarbonate [extracellular]
   Genes: SLCO1B1

693. Resistance-Nodulation-Cell Division (RND) TCDB:2.A.60.1.5
   1-(S-Glutathionyl)-2,4-Dinitrobenzene [cytoplasm] + Prostaglandin-B2 [extracellular] + Bicarbonate [cytoplasm] -> 1-(S-Glutathionyl)-2,4-Dinitrobenzene [extracellular] + Prostaglandin-B2 [cytoplasm] + Bicarbonate [extracellular]
   Genes: SLCO1B1

694. Resistance-Nodulation-Cell Division (RND) TCDB:2.A.60.1.5
   1-(S-Glutathionyl)-2,4-Dinitrobenzene [cytoplasm] + Prostaglandin-C1 [extracellular] + Bicarbonate [cytoplasm] -> 1-(S-Glutathionyl)-2,4-Dinitrobenzene [extracellular] + Prostaglandin-C1 [cytoplasm] + Bicarbonate [extracellular]
   Genes: SLCO1B1

695. Resistance-Nodulation-Cell Division (RND) TCDB:2.A.60.1.5
   1-(S-Glutathionyl)-2,4-Dinitrobenzene [cytoplasm] + Prostaglandin-C2 [extracellular] + Bicarbonate [cytoplasm] -> 1-(S-Glutathionyl)-2,4-Dinitrobenzene [extracellular] + Prostaglandin-C2 [cytoplasm] + Bicarbonate [extracellular]
   Genes: SLCO1B1

696. Resistance-Nodulation-Cell Division (RND) TCDB:2.A.60.1.5
   1-(S-Glutathionyl)-2,4-Dinitrobenzene [cytoplasm] + Prostaglandin-D1 [extracellular] + Bicarbonate [cytoplasm] -> 1-(S-Glutathionyl)-2,4-Dinitrobenzene [extracellular] + Prostaglandin-D1 [cytoplasm] + Bicarbonate [extracellular]
   Genes: SLCO1B1

697. Resistance-Nodulation-Cell Division (RND) TCDB:2.A.60.1.5
   1-(S-Glutathionyl)-2,4-Dinitrobenzene [cytoplasm] + Bicarbonate [cytoplasm] + Prostaglandin D2 [extracellular] -> 1-(S-Glutathionyl)-2,4-Dinitrobenzene [extracellular] + Bicarbonate [extracellular] + Prostaglandin D2 [cytoplasm]
   Genes: SLCO1B1

698. Resistance-Nodulation-Cell Division (RND) TCDB:2.A.60.1.5
   1-(S-Glutathionyl)-2,4-Dinitrobenzene [cytoplasm] + Prostaglandin-D3 [extracellular] + Bicarbonate [cytoplasm] -> 1-(S-Glutathionyl)-2,4-Dinitrobenzene [extracellular] + Prostaglandin-D3 [cytoplasm] + Bicarbonate [extracellular]
   Genes: SLCO1B1

699. Resistance-Nodulation-Cell Division (RND) TCDB:2.A.60.1.5
   1-(S-Glutathionyl)-2,4-Dinitrobenzene [cytoplasm] + Prostaglandin-F1Alpha [extracellular] + Bicarbonate [cytoplasm] -> 1-(S-Glutathionyl)-2,4-Dinitrobenzene [extracellular] + Prostaglandin-F1Alpha [cytoplasm] + Bicarbonate [extracellular]
   Genes: SLCO1B1

700. Resistance-Nodulation-Cell Division (RND) TCDB:2.A.60.1.5
   1-(S-Glutathionyl)-2,4-Dinitrobenzene [cytoplasm] + Bicarbonate [cytoplasm] + Prostaglandin F2Alpha [extracellular] -> 1-(S-Glutathionyl)-2,4-Dinitrobenzene [extracellular] + Bicarbonate [extracellular] + Prostaglandin F2Alpha [cytoplasm]
   Genes: SLCO1B1

701. Resistance-Nodulation-Cell Division (RND) TCDB:2.A.60.1.5
   1-(S-Glutathionyl)-2,4-Dinitrobenzene [cytoplasm] + Prostaglandin-F2Beta [extracellular] + Bicarbonate [cytoplasm] -> 1-(S-Glutathionyl)-2,4-Dinitrobenzene [extracellular] + Prostaglandin-F2Beta [cytoplasm] + Bicarbonate [extracellular]
   Genes: SLCO1B1

702. Resistance-Nodulation-Cell Division (RND) TCDB:2.A.60.1.5
   1-(S-Glutathionyl)-2,4-Dinitrobenzene [cytoplasm] + Prostaglandin-G2 [extracellular] + Bicarbonate [cytoplasm] -> 1-(S-Glutathionyl)-2,4-Dinitrobenzene [extracellular] + Prostaglandin-G2 [cytoplasm] + Bicarbonate [extracellular]
   Genes: SLCO1B1

703. Resistance-Nodulation-Cell Division (RND) TCDB:2.A.60.1.5
   1-(S-Glutathionyl)-2,4-Dinitrobenzene [cytoplasm] + Bicarbonate [cytoplasm] + Prostaglandin H2 [extracellular] -> 1-(S-Glutathionyl)-2,4-Dinitrobenzene [extracellular] + Bicarbonate [extracellular] + Prostaglandin H2 [cytoplasm]
   Genes: SLCO1B1

704. Resistance-Nodulation-Cell Division (RND) TCDB:2.A.60.1.5
   1-(S-Glutathionyl)-2,4-Dinitrobenzene [cytoplasm] + Bicarbonate [cytoplasm] + Prostaglandin I2 [extracellular] -> 1-(S-Glutathionyl)-2,4-Dinitrobenzene [extracellular] + Bicarbonate [extracellular] + Prostaglandin I2 [cytoplasm]
   Genes: SLCO1B1

705. Resistance-Nodulation-Cell Division (RND) TCDB:2.A.60.1.14
   Tauroursodeoxycholate [extracellular] + Reduced Glutathione [cytoplasm] + Bicarbonate [cytoplasm] -> Tauroursodeoxycholate [cytoplasm] + Reduced Glutathione [extracellular] + Bicarbonate [extracellular]
   Genes: SLCO1A2

706. Resistance-Nodulation-Cell Division (RND) TCDB:2.A.60.1.14
   Glycoursodeoxycholate [extracellular] + Reduced Glutathione [cytoplasm] + Bicarbonate [cytoplasm] -> Glycoursodeoxycholate [cytoplasm] + Reduced Glutathione [extracellular] + Bicarbonate [extracellular]
   Genes: SLCO1A2

707. Resistance-Nodulation-Cell Division (RND) TCDB:2.A.60.1.14
   Lithocholate [extracellular] + S-Glutathionyl-Ethacrynic-Acid [cytoplasm] + Bicarbonate [cytoplasm] -> Lithocholate [cytoplasm] + S-Glutathionyl-Ethacrynic-Acid [extracellular] + Bicarbonate [extracellular]
   Genes: SLCO1A2

708. Resistance-Nodulation-Cell Division (RND) TCDB:2.A.60.1.14
   Taurolithocholate [extracellular] + Glutathionyl-Leuc4 [cytoplasm] + Bicarbonate [cytoplasm] -> Taurolithocholate [cytoplasm] + Glutathionyl-Leuc4 [extracellular] + Bicarbonate [extracellular]
   Genes: SLCO1A2

709. Resistance-Nodulation-Cell Division (RND) TCDB:2.A.60.1.14
   Taurolithocholate [extracellular] + S-Glutathionyl-Ethacrynic-Acid [cytoplasm] + Bicarbonate [cytoplasm] -> Taurolithocholate [cytoplasm] + S-Glutathionyl-Ethacrynic-Acid [extracellular] + Bicarbonate [extracellular]
   Genes: SLCO1A2

710. Resistance-Nodulation-Cell Division (RND) TCDB:2.A.60.1.14
   Glycolithocholate [extracellular] + Glutathionyl-Leuc4 [cytoplasm] + Bicarbonate [cytoplasm] -> Glycolithocholate [cytoplasm] + Glutathionyl-Leuc4 [extracellular] + Bicarbonate [extracellular]
   Genes: SLCO1A2

711. Resistance-Nodulation-Cell Division (RND) TCDB:2.A.60.1.14
   Glycolithocholate [extracellular] + S-Glutathionyl-Ethacrynic-Acid [cytoplasm] + Bicarbonate [cytoplasm] -> Glycolithocholate [cytoplasm] + S-Glutathionyl-Ethacrynic-Acid [extracellular] + Bicarbonate [extracellular]
   Genes: SLCO1A2

712. Resistance-Nodulation-Cell Division (RND) TCDB:2.A.60.1.14
   Tauroursodeoxycholate [extracellular] + Glutathionyl-Leuc4 [cytoplasm] + Bicarbonate [cytoplasm] -> Tauroursodeoxycholate [cytoplasm] + Glutathionyl-Leuc4 [extracellular] + Bicarbonate [extracellular]
   Genes: SLCO1A2

713. Resistance-Nodulation-Cell Division (RND) TCDB:2.A.60.1.14
   Tauroursodeoxycholate [extracellular] + S-Glutathionyl-Ethacrynic-Acid [cytoplasm] + Bicarbonate [cytoplasm] -> Tauroursodeoxycholate [cytoplasm] + S-Glutathionyl-Ethacrynic-Acid [extracellular] + Bicarbonate [extracellular]
   Genes: SLCO1A2

714. Resistance-Nodulation-Cell Division (RND) TCDB:2.A.60.1.14
   Glycoursodeoxycholate [extracellular] + Glutathionyl-Leuc4 [cytoplasm] + Bicarbonate [cytoplasm] -> Glycoursodeoxycholate [cytoplasm] + Glutathionyl-Leuc4 [extracellular] + Bicarbonate [extracellular]
   Genes: SLCO1A2

715. Resistance-Nodulation-Cell Division (RND) TCDB:2.A.60.1.14
   Glycoursodeoxycholate [extracellular] + S-Glutathionyl-Ethacrynic-Acid [cytoplasm] + Bicarbonate [cytoplasm] -> Glycoursodeoxycholate [cytoplasm] + S-Glutathionyl-Ethacrynic-Acid [extracellular] + Bicarbonate [extracellular]
   Genes: SLCO1A2

716. Resistance-Nodulation-Cell Division (RND) TCDB:2.A.60.1.14
   Sulfoglycolithocholate [extracellular] + Glutathionyl-Leuc4 [cytoplasm] + Bicarbonate [cytoplasm] -> Sulfoglycolithocholate [cytoplasm] + Glutathionyl-Leuc4 [extracellular] + Bicarbonate [extracellular]
   Genes: SLCO1A2

717. Resistance-Nodulation-Cell Division (RND) TCDB:2.A.60.1.14
   Sulfoglycolithocholate [extracellular] + S-Glutathionyl-Ethacrynic-Acid [cytoplasm] + Bicarbonate [cytoplasm] -> Sulfoglycolithocholate [cytoplasm] + S-Glutathionyl-Ethacrynic-Acid [extracellular] + Bicarbonate [extracellular]
   Genes: SLCO1A2

718. Resistance-Nodulation-Cell Division (RND) TCDB:2.A.60.1.14
   Sulfotaurolithocholate [extracellular] + Glutathionyl-Leuc4 [cytoplasm] + Bicarbonate [cytoplasm] -> Sulfotaurolithocholate [cytoplasm] + Glutathionyl-Leuc4 [extracellular] + Bicarbonate [extracellular]
   Genes: SLCO1A2

719. Resistance-Nodulation-Cell Division (RND) TCDB:2.A.60.1.14
   Sulfotaurolithocholate [extracellular] + S-Glutathionyl-Ethacrynic-Acid [cytoplasm] + Bicarbonate [cytoplasm] -> Sulfotaurolithocholate [cytoplasm] + S-Glutathionyl-Ethacrynic-Acid [extracellular] + Bicarbonate [extracellular]
   Genes: SLCO1A2

720. Resistance-Nodulation-Cell Division (RND) TCDB:2.A.60.1.14
   S-Glutathionyl-Ethacrynic-Acid [cytoplasm] + Sulfochenodeoxycholate [extracellular] + Bicarbonate [cytoplasm] -> S-Glutathionyl-Ethacrynic-Acid [extracellular] + Sulfochenodeoxycholate [cytoplasm] + Bicarbonate [extracellular]
   Genes: SLCO1A2

721. Resistance-Nodulation-Cell Division (RND) TCDB:2.A.60.1.14
   Glutathionyl-Leuc4 [cytoplasm] + Bilirubin [extracellular] + Bicarbonate [cytoplasm] -> Glutathionyl-Leuc4 [extracellular] + Bilirubin [cytoplasm] + Bicarbonate [extracellular]
   Genes: SLCO1A2

722. Resistance-Nodulation-Cell Division (RND) TCDB:2.A.60.1.14
   S-Glutathionyl-Ethacrynic-Acid [cytoplasm] + Bilirubin [extracellular] + Bicarbonate [cytoplasm] -> S-Glutathionyl-Ethacrynic-Acid [extracellular] + Bilirubin [cytoplasm] + Bicarbonate [extracellular]
   Genes: SLCO1A2

723. Resistance-Nodulation-Cell Division (RND) TCDB:2.A.60.1.14
   Glutathionyl-Leuc4 [cytoplasm] + Bicarbonate [cytoplasm] + L-Thyroxine [extracellular] -> Glutathionyl-Leuc4 [extracellular] + Bicarbonate [extracellular] + L-Thyroxine [cytoplasm]
   Genes: SLCO1A2

724. Resistance-Nodulation-Cell Division (RND) TCDB:2.A.60.1.14
   S-Glutathionyl-Ethacrynic-Acid [cytoplasm] + Bicarbonate [cytoplasm] + L-Thyroxine [extracellular] -> S-Glutathionyl-Ethacrynic-Acid [extracellular] + Bicarbonate [extracellular] + L-Thyroxine [cytoplasm]
   Genes: SLCO1A2

725. Resistance-Nodulation-Cell Division (RND) TCDB:2.A.60.1.14
   Glutathionyl-Leuc4 [cytoplasm] + Bicarbonate [cytoplasm] + 3,3,5-Triiodo-L-Thyronine [extracellular] -> Glutathionyl-Leuc4 [extracellular] + Bicarbonate [extracellular] + 3,3,5-Triiodo-L-Thyronine [cytoplasm]
   Genes: SLCO1A2

726. Resistance-Nodulation-Cell Division (RND) TCDB:2.A.60.1.14
   S-Glutathionyl-Ethacrynic-Acid [cytoplasm] + Bicarbonate [cytoplasm] + 3,3,5-Triiodo-L-Thyronine [extracellular] -> S-Glutathionyl-Ethacrynic-Acid [extracellular] + Bicarbonate [extracellular] + 3,3,5-Triiodo-L-Thyronine [cytoplasm]
   Genes: SLCO1A2

727. Carnitine Transport by Atb0
   Chloride [extracellular] + L-Carnitine [extracellular] + 2 Sodium [extracellular] -> Chloride [cytoplasm] + L-Carnitine [cytoplasm] + 2 Sodium [cytoplasm]
   Genes: SLC6A14

728. L carnitine reversible transport
   L-Carnitine [extracellular] <-> L-Carnitine [cytoplasm]
   Genes: SLC22A5

729. L-carnitine outward transport (H+ antiport)
   L-Carnitine [cytoplasm] + H+ [extracellular] -> L-Carnitine [extracellular] + H+ [cytoplasm]
   Genes: SLC22A4
   Note: SAB H+ stoichiometry unknown

730. L-carnitine inward transport by Na+ symport
   L-Carnitine [extracellular] + Sodium [extracellular] -> L-Carnitine [cytoplasm] + Sodium [cytoplasm]
   Genes: SLC22A5

731. Transport of Hexadecenoate (N-C16:1) via Carnitine Antiport
   L-Carnitine [extracellular] + Hexadecenoate (N-C16:1) [cytoplasm] <-> L-Carnitine [cytoplasm] + Hexadecenoate (N-C16:1) [extracellular]
   Note: taken from adipocyte model

732. HDCEAtr
   Hexadecenoate (N-C16:1) [extracellular] <-> Hexadecenoate (N-C16:1) [cytoplasm]
   Genes: SLC27A2

733. ATP-binding Cassette (ABC) TCDB:3.A.1.211.1
   ATP [cytoplasm] + H2O [cytoplasm] + Hexadecenoate (N-C16:1) [cytoplasm] -> ADP [cytoplasm] + H+ [cytoplasm] + Hexadecenoate (N-C16:1) [extracellular] + Orthophosphate [cytoplasm]
   Genes: ABCA1

734. Cysteine Transport by B0At3
   Chloride [extracellular] + L-Cysteine [extracellular] + Sodium [extracellular] -> Chloride [cytoplasm] + L-Cysteine [cytoplasm] + Sodium [cytoplasm]
   Genes: (SLC6A18) and (CLTRN)

735. Transport of L-Cysteine into the cell coupled with co-transport with Sodium and counter transport with proton by SNAT5 transporter.
   L-Cysteine [extracellular] + H+ [cytoplasm] + Sodium [extracellular] <-> L-Cysteine [cytoplasm] + H+ [extracellular] + Sodium [cytoplasm]
   Genes: SLC38A5
   Evidence: PMID 12845534
   Note: SNAT5 performs both symport with sodium and antiport with proton, for the net transport of neutral amino acid into the cell. Cellular localization has been reported in stomach, brain, liver, lung, small intestine, spleen, colon and kidney. (PMID: 12845534)

736. L-cysteine transport via diffusion (extracellular to cytosol)
   L-Cysteine [extracellular] <-> L-Cysteine [cytoplasm]
   Genes: SLC43A2

737. L-cysteine/L-glutamine Na-dependent exchange (Gln-L in)
   L-Cysteine [cytoplasm] + L-Glutamine [extracellular] + Sodium [extracellular] -> L-Cysteine [extracellular] + L-Glutamine [cytoplasm] + Sodium [cytoplasm]
   Genes: SLC1A5
   Evidence: PMID 14530974
   Note: SAB  see Kanai and Hediger 2004 (2003), PMID 14530974

738. L-cysteine/L-glutamine Na-dependent exchange (Cys-L in)
   L-Cysteine [extracellular] + L-Glutamine [cytoplasm] + Sodium [extracellular] -> L-Cysteine [cytoplasm] + L-Glutamine [extracellular] + Sodium [cytoplasm]
   Genes: SLC1A5
   Evidence: PMID 14530974
   Note: SAB  see Kanai and Hediger 2004 (2003), PMID 14530974

739. Amino Acid-Polyamine-Organocation (APC) TCDB:2.A.3.8.1
   L-Cysteine [cytoplasm] + L-Serine [extracellular] <-> L-Cysteine [extracellular] + L-Serine [cytoplasm]
   Genes: SLC7A5

740. L-cysteine reversible transport via sodium symport
   L-Cysteine [extracellular] + Sodium [extracellular] -> L-Cysteine [cytoplasm] + Sodium [cytoplasm]
   Genes: SLC6A14 or SLC38A2 or ((SLC6A19) and (CLTRN)) or ((SLC6A19) and (ACE2))

741. Amino Acid-Polyamine-Organocation (APC) TCDB:2.A.3.8.1
   L-Cysteine [cytoplasm] + L-Methionine [extracellular] <-> L-Cysteine [extracellular] + L-Methionine [cytoplasm]
   Genes: SLC7A5

742. L-cysteine/L-threonine Na-dependent exchange (Cys-L in)
   L-Cysteine [extracellular] + Sodium [extracellular] + L-Threonine [cytoplasm] -> L-Cysteine [cytoplasm] + Sodium [cytoplasm] + L-Threonine [extracellular]
   Genes: SLC1A4 or SLC1A5
   Evidence: PMID 14530974
   Note: SAB  see Kanai and Hediger 2004 (2003), PMID 14530974

743. Amino Acid-Polyamine-Organocation (APC) TCDB:2.A.3.8.1
   L-Cysteine [cytoplasm] + L-Tryptophan [extracellular] <-> L-Cysteine [extracellular] + L-Tryptophan [cytoplasm]
   Genes: SLC7A5

744. r1619
   L-Cysteine [cytoplasm] + L-Phenylalanine [extracellular] <-> L-Cysteine [extracellular] + L-Phenylalanine [cytoplasm]
   Genes: SLC7A5

745. Amino Acid-Polyamine-Organocation (APC) TCDB:2.A.3.8.1
   L-Cysteine [cytoplasm] + L-Tyrosine [extracellular] <-> L-Cysteine [extracellular] + L-Tyrosine [cytoplasm]
   Genes: SLC7A5

746. Amino Acid-Polyamine-Organocation (APC) TCDB:2.A.3.8.1
   L-Cysteine [extracellular] + L-Leucine [cytoplasm] <-> L-Cysteine [cytoplasm] + L-Leucine [extracellular]
   Genes: SLC7A5

747. Amino Acid-Polyamine-Organocation (APC) TCDB:2.A.3.8.1
   L-Cysteine [extracellular] + L-Proline [cytoplasm] <-> L-Cysteine [cytoplasm] + L-Proline [extracellular]
   Genes: SLC7A5

748. Amino Acid-Polyamine-Organocation (APC) TCDB:2.A.3.8.1
   L-Cysteine [extracellular] + L-Valine [cytoplasm] <-> L-Cysteine [cytoplasm] + L-Valine [extracellular]
   Genes: SLC7A5

749. Amino Acid-Polyamine-Organocation (APC) TCDB:2.A.3.8.1
   L-Cysteine [extracellular] + L-Threonine [cytoplasm] <-> L-Cysteine [cytoplasm] + L-Threonine [extracellular]
   Genes: SLC7A5

750. Amino Acid-Polyamine-Organocation (APC) TCDB:2.A.3.8.1
   L-Cysteine [extracellular] + L-Homoserine [cytoplasm] <-> L-Cysteine [cytoplasm] + L-Homoserine [extracellular]
   Genes: SLC7A5

751. Amino Acid-Polyamine-Organocation (APC) TCDB:2.A.3.8.1
   L-Cysteine [extracellular] + L-Isoleucine [cytoplasm] <-> L-Cysteine [cytoplasm] + L-Isoleucine [extracellular]
   Genes: SLC7A5

752. Y+LAT2 Utilized transport
   L-Cysteine [cytoplasm] + Glycine [extracellular] + Sodium [extracellular] -> L-Cysteine [extracellular] + Glycine [cytoplasm] + Sodium [cytoplasm]
   Genes: SLC7A6

753. Y+LAT2 Utilized transport
   L-Cysteine [extracellular] + Glycine [cytoplasm] + Sodium [extracellular] -> L-Cysteine [cytoplasm] + Glycine [extracellular] + Sodium [cytoplasm]
   Genes: SLC7A6

754. Y+LAT2 Utilized transport
   L-Cysteine [cytoplasm] + L-Methionine [extracellular] + Sodium [extracellular] -> L-Cysteine [extracellular] + L-Methionine [cytoplasm] + Sodium [cytoplasm]
   Genes: SLC7A6

755. Y+LAT2 Utilized transport
   L-Cysteine [extracellular] + L-Methionine [cytoplasm] + Sodium [extracellular] -> L-Cysteine [cytoplasm] + L-Methionine [extracellular] + Sodium [cytoplasm]
   Genes: SLC7A6

756. Y+LAT2 Utilized transport
   L-Cysteine [cytoplasm] + Sodium [extracellular] + L-Tryptophan [extracellular] -> L-Cysteine [extracellular] + Sodium [cytoplasm] + L-Tryptophan [cytoplasm]
   Genes: SLC7A6

757. Y+LAT2 Utilized transport
   L-Cysteine [extracellular] + Sodium [extracellular] + L-Tryptophan [cytoplasm] -> L-Cysteine [cytoplasm] + Sodium [cytoplasm] + L-Tryptophan [extracellular]
   Genes: SLC7A6

758. Y+LAT2 Utilized transport
   L-Cysteine [cytoplasm] + Sodium [extracellular] + L-Phenylalanine [extracellular] -> L-Cysteine [extracellular] + Sodium [cytoplasm] + L-Phenylalanine [cytoplasm]
   Genes: SLC7A6

759. Y+LAT2 Utilized transport
   L-Cysteine [extracellular] + Sodium [extracellular] + L-Phenylalanine [cytoplasm] -> L-Cysteine [cytoplasm] + Sodium [cytoplasm] + L-Phenylalanine [extracellular]
   Genes: SLC7A6

760. Y+LAT2 Utilized transport
   L-Cysteine [cytoplasm] + Sodium [extracellular] + L-Tyrosine [extracellular] -> L-Cysteine [extracellular] + Sodium [cytoplasm] + L-Tyrosine [cytoplasm]
   Genes: SLC7A6

761. Y+LAT2 Utilized transport
   L-Cysteine [extracellular] + Sodium [extracellular] + L-Tyrosine [cytoplasm] -> L-Cysteine [cytoplasm] + Sodium [cytoplasm] + L-Tyrosine [extracellular]
   Genes: SLC7A6

762. Y+LAT2 Utilized transport
   L-Cysteine [cytoplasm] + L-Leucine [extracellular] + Sodium [extracellular] -> L-Cysteine [extracellular] + L-Leucine [cytoplasm] + Sodium [cytoplasm]
   Genes: SLC7A6

763. Y+LAT2 Utilized transport
   L-Cysteine [extracellular] + L-Leucine [cytoplasm] + Sodium [extracellular] -> L-Cysteine [cytoplasm] + L-Leucine [extracellular] + Sodium [cytoplasm]
   Genes: SLC7A6

764. Y+LAT2 Utilized transport
   L-Cysteine [cytoplasm] + Sodium [extracellular] + L-Proline [extracellular] -> L-Cysteine [extracellular] + Sodium [cytoplasm] + L-Proline [cytoplasm]
   Genes: SLC7A6

765. Y+LAT2 Utilized transport
   L-Cysteine [extracellular] + Sodium [extracellular] + L-Proline [cytoplasm] -> L-Cysteine [cytoplasm] + Sodium [cytoplasm] + L-Proline [extracellular]
   Genes: SLC7A6

766. Y+LAT2 Utilized transport
   L-Cysteine [cytoplasm] + Sodium [extracellular] + L-Valine [extracellular] -> L-Cysteine [extracellular] + Sodium [cytoplasm] + L-Valine [cytoplasm]
   Genes: SLC7A6

767. Y+LAT2 Utilized transport
   L-Cysteine [extracellular] + Sodium [extracellular] + L-Valine [cytoplasm] -> L-Cysteine [cytoplasm] + Sodium [cytoplasm] + L-Valine [extracellular]
   Genes: SLC7A6

768. Y+LAT2 Utilized transport
   L-Cysteine [cytoplasm] + L-Homoserine [extracellular] + Sodium [extracellular] -> L-Cysteine [extracellular] + L-Homoserine [cytoplasm] + Sodium [cytoplasm]
   Genes: SLC7A6

769. Y+LAT2 Utilized transport
   L-Cysteine [extracellular] + L-Homoserine [cytoplasm] + Sodium [extracellular] -> L-Cysteine [cytoplasm] + L-Homoserine [extracellular] + Sodium [cytoplasm]
   Genes: SLC7A6

770. Y+LAT2 Utilized transport
   L-Cysteine [cytoplasm] + L-Isoleucine [extracellular] + Sodium [extracellular] -> L-Cysteine [extracellular] + L-Isoleucine [cytoplasm] + Sodium [cytoplasm]
   Genes: SLC7A6

771. Y+LAT2 Utilized transport
   L-Cysteine [extracellular] + L-Isoleucine [cytoplasm] + Sodium [extracellular] -> L-Cysteine [cytoplasm] + L-Isoleucine [extracellular] + Sodium [cytoplasm]
   Genes: SLC7A6

772. Amino Acid-Polyamine-Organocation (APC) TCDB:2.A.3.8.15
   L-Cysteine [cytoplasm] + L-Lysine [extracellular] -> L-Cysteine [extracellular] + L-Lysine [cytoplasm]
   Genes: SLC7A9

773. Y+LAT2 Utilized transport
   L-Cysteine [extracellular] + L-Lysine [cytoplasm] + Sodium [extracellular] -> L-Cysteine [cytoplasm] + L-Lysine [extracellular] + Sodium [cytoplasm]
   Genes: SLC7A6

774. Amino Acid-Polyamine-Organocation (APC) TCDB:2.A.3.8.15
   L-Cysteine [cytoplasm] + Ornithine [extracellular] -> L-Cysteine [extracellular] + Ornithine [cytoplasm]
   Genes: SLC7A9

775. Y+LAT2 Utilized transport
   L-Cysteine [extracellular] + Sodium [extracellular] + Ornithine [cytoplasm] -> L-Cysteine [cytoplasm] + Sodium [cytoplasm] + Ornithine [extracellular]
   Genes: SLC7A6

776. Amino Acid-Polyamine-Organocation (APC) TCDB:2.A.3.8.15
   L-Cysteine [cytoplasm] + L-Histidine [extracellular] -> L-Cysteine [extracellular] + L-Histidine [cytoplasm]
   Genes: SLC7A9

777. Y+LAT2 Utilized transport
   L-Cysteine [extracellular] + L-Histidine [cytoplasm] + Sodium [extracellular] -> L-Cysteine [cytoplasm] + L-Histidine [extracellular] + Sodium [cytoplasm]
   Genes: SLC7A6

778. Amino Acid-Polyamine-Organocation (APC) TCDB:2.A.3.8.15
   L-Citrulline [extracellular] + L-Cysteine [cytoplasm] -> L-Citrulline [cytoplasm] + L-Cysteine [extracellular]
   Genes: SLC7A9

779. Amino Acid-Polyamine-Organocation (APC) TCDB:2.A.3.3.2
   L-Citrulline [cytoplasm] <-> L-Citrulline [extracellular]
   Genes: SLC7A2

780. Amino Acid-Polyamine-Organocation (APC) TCDB:2.A.3.8.15
   L-Citrulline [cytoplasm] + Ornithine [extracellular] <-> L-Citrulline [extracellular] + Ornithine [cytoplasm]
   Genes: SLC7A9

781. Y+LAT2 Utilized transport
   L-Citrulline [cytoplasm] + L-Lysine [extracellular] <-> L-Citrulline [extracellular] + L-Lysine [cytoplasm]
   Genes: SLC7A6

782. Y+LAT2 Utilized transport
   L-Citrulline [cytoplasm] + L-Histidine [extracellular] <-> L-Citrulline [extracellular] + L-Histidine [cytoplasm]
   Genes: SLC7A6

783. Amino Acid-Polyamine-Organocation (APC) TCDB:2.A.3.8.15
   L-Citrulline [extracellular] + Glycine [cytoplasm] -> L-Citrulline [cytoplasm] + Glycine [extracellular]
   Genes: SLC7A9

784. Y+LAT2 Utilized transport
   L-Citrulline [cytoplasm] + Glycine [extracellular] + Sodium [extracellular] -> L-Citrulline [extracellular] + Glycine [cytoplasm] + Sodium [cytoplasm]
   Genes: SLC7A6

785. Amino Acid-Polyamine-Organocation (APC) TCDB:2.A.3.8.15
   L-Citrulline [extracellular] + L-Glutamine [cytoplasm] -> L-Citrulline [cytoplasm] + L-Glutamine [extracellular]
   Genes: SLC7A9

786. Y+LAT2 Utilized transport
   L-Alanine [extracellular] + L-Citrulline [cytoplasm] + Sodium [extracellular] -> L-Alanine [cytoplasm] + L-Citrulline [extracellular] + Sodium [cytoplasm]
   Genes: SLC7A6

787. Amino Acid-Polyamine-Organocation (APC) TCDB:2.A.3.8.15
   L-Citrulline [extracellular] + L-Serine [cytoplasm] -> L-Citrulline [cytoplasm] + L-Serine [extracellular]
   Genes: SLC7A9

788. Y+LAT2 Utilized transport
   L-Citrulline [cytoplasm] + L-Glutamine [extracellular] + Sodium [extracellular] -> L-Citrulline [extracellular] + L-Glutamine [cytoplasm] + Sodium [cytoplasm]
   Genes: SLC7A6

789. Amino Acid-Polyamine-Organocation (APC) TCDB:2.A.3.8.15
   L-Citrulline [extracellular] + L-Methionine [cytoplasm] -> L-Citrulline [cytoplasm] + L-Methionine [extracellular]
   Genes: SLC7A9

790. Y+LAT2 Utilized transport
   L-Citrulline [cytoplasm] + Sodium [extracellular] + L-Serine [extracellular] -> L-Citrulline [extracellular] + Sodium [cytoplasm] + L-Serine [cytoplasm]
   Genes: SLC7A6

791. Amino Acid-Polyamine-Organocation (APC) TCDB:2.A.3.8.15
   L-Citrulline [extracellular] + L-Tryptophan [cytoplasm] -> L-Citrulline [cytoplasm] + L-Tryptophan [extracellular]
   Genes: SLC7A9

792. Y+LAT2 Utilized transport
   L-Citrulline [cytoplasm] + L-Methionine [extracellular] + Sodium [extracellular] -> L-Citrulline [extracellular] + L-Methionine [cytoplasm] + Sodium [cytoplasm]
   Genes: SLC7A6

793. Amino Acid-Polyamine-Organocation (APC) TCDB:2.A.3.8.15
   L-Citrulline [extracellular] + L-Phenylalanine [cytoplasm] -> L-Citrulline [cytoplasm] + L-Phenylalanine [extracellular]
   Genes: SLC7A9

794. Y+LAT2 Utilized transport
   L-Citrulline [cytoplasm] + Sodium [extracellular] + L-Tryptophan [extracellular] -> L-Citrulline [extracellular] + Sodium [cytoplasm] + L-Tryptophan [cytoplasm]
   Genes: SLC7A6

795. Amino Acid-Polyamine-Organocation (APC) TCDB:2.A.3.8.15
   L-Citrulline [extracellular] + L-Tyrosine [cytoplasm] -> L-Citrulline [cytoplasm] + L-Tyrosine [extracellular]
   Genes: SLC7A9

796. Y+LAT2 Utilized transport
   L-Citrulline [cytoplasm] + Sodium [extracellular] + L-Phenylalanine [extracellular] -> L-Citrulline [extracellular] + Sodium [cytoplasm] + L-Phenylalanine [cytoplasm]
   Genes: SLC7A6

797. Amino Acid-Polyamine-Organocation (APC) TCDB:2.A.3.8.15
   L-Citrulline [extracellular] + L-Leucine [cytoplasm] -> L-Citrulline [cytoplasm] + L-Leucine [extracellular]
   Genes: SLC7A9

798. Y+LAT2 Utilized transport
   L-Citrulline [cytoplasm] + Sodium [extracellular] + L-Tyrosine [extracellular] -> L-Citrulline [extracellular] + Sodium [cytoplasm] + L-Tyrosine [cytoplasm]
   Genes: SLC7A6

799. Amino Acid-Polyamine-Organocation (APC) TCDB:2.A.3.8.15
   L-Citrulline [extracellular] + L-Proline [cytoplasm] -> L-Citrulline [cytoplasm] + L-Proline [extracellular]
   Genes: SLC7A9

800. Y+LAT2 Utilized transport
   L-Citrulline [cytoplasm] + L-Cysteine [extracellular] + Sodium [extracellular] -> L-Citrulline [extracellular] + L-Cysteine [cytoplasm] + Sodium [cytoplasm]
   Genes: SLC7A6

801. Amino Acid-Polyamine-Organocation (APC) TCDB:2.A.3.8.15
   L-Citrulline [extracellular] + L-Valine [cytoplasm] -> L-Citrulline [cytoplasm] + L-Valine [extracellular]
   Genes: SLC7A9

802. Y+LAT2 Utilized transport
   L-Citrulline [cytoplasm] + L-Leucine [extracellular] + Sodium [extracellular] -> L-Citrulline [extracellular] + L-Leucine [cytoplasm] + Sodium [cytoplasm]
   Genes: SLC7A6

803. Amino Acid-Polyamine-Organocation (APC) TCDB:2.A.3.8.15
   L-Citrulline [extracellular] + L-Threonine [cytoplasm] -> L-Citrulline [cytoplasm] + L-Threonine [extracellular]
   Genes: SLC7A9

804. Y+LAT2 Utilized transport
   L-Citrulline [cytoplasm] + Sodium [extracellular] + L-Proline [extracellular] -> L-Citrulline [extracellular] + Sodium [cytoplasm] + L-Proline [cytoplasm]
   Genes: SLC7A6

805. Amino Acid-Polyamine-Organocation (APC) TCDB:2.A.3.8.15
   L-Citrulline [extracellular] + L-Homoserine [cytoplasm] -> L-Citrulline [cytoplasm] + L-Homoserine [extracellular]
   Genes: SLC7A9

806. Y+LAT2 Utilized transport
   L-Citrulline [cytoplasm] + Sodium [extracellular] + L-Valine [extracellular] -> L-Citrulline [extracellular] + Sodium [cytoplasm] + L-Valine [cytoplasm]
   Genes: SLC7A6

807. Amino Acid-Polyamine-Organocation (APC) TCDB:2.A.3.8.15
   L-Citrulline [extracellular] + L-Isoleucine [cytoplasm] -> L-Citrulline [cytoplasm] + L-Isoleucine [extracellular]
   Genes: SLC7A9

808. Y+LAT2 Utilized transport
   L-Citrulline [cytoplasm] + Sodium [extracellular] + L-Threonine [extracellular] -> L-Citrulline [extracellular] + Sodium [cytoplasm] + L-Threonine [cytoplasm]
   Genes: SLC7A6

809. L-threonine/L-glutamine Na-dependent exchange (Gln-L in)
   L-Glutamine [extracellular] + Sodium [extracellular] + L-Threonine [cytoplasm] -> L-Glutamine [cytoplasm] + Sodium [cytoplasm] + L-Threonine [extracellular]
   Genes: SLC1A5
   Evidence: PMID 14530974
   Note: SAB  see Kanai and Hediger 2004 (2003), PMID 14530974